One subsystem of AGORA2 Cutibacterium acnes HL092PA1, a genome-scale metabolic model of Cutibacterium acnes HL092PA1, version 2.01: 5 reactions and 9 genes.

1. Alanyl Aminopeptidase (Cys-Gly), EC 3.4.11.1, 3.4.11.2, 3.4.11.23, 3.4.13.-, 3.4.13.18
   L-cysteinylglycine + Water → L-cysteine + Glycine  (cytosol)
   Genes: (HMPREF9584_RS00605 or HMPREF9584_RS06185) or HMPREF9584_RS06030 or (HMPREF9584_RS07360 or HMPREF9584_RS07355) or (HMPREF9584_RS07360 or HMPREF9584_RS07355) or WP_002517848.1

2. Gamma-Glutamylcysteine Synthetase, EC 6.3.2.2
   ATP + L-cysteine + L-glutamate → ADP + gamma-L-Glutamyl-L-cysteine + proton + hydrogenphosphate  (cytosol)

3. Glutathione Synthetase, EC 6.3.2.3
   ATP + gamma-L-Glutamyl-L-cysteine + Glycine → ADP + Reduced glutathione + proton + hydrogenphosphate  (cytosol)

4. Gamma-glutamyltransferase, EC 2.3.2.2
   L-cysteinylglycine + L-glutamate → Reduced glutathione + Water  (cytosol)

5. trypanothione:hydroperoxide oxidoreductase
   N1,N8-Bis(glutathionyl)spermidine + Hydroperoxide ⇌ Water + ROH + Trypanothione disulfide  (cytosol)
   Genes: WP_002516758.1 or WP_002515818.1 or WP_002514430.1

Subsystem: Glutathione metabolism